One subsystem of Path2Models BMID000000142613, a genome-scale metabolic model of Bacillus subtilis subsp. subtilis str. BAB-1: 15 reactions and 17 genes.
The model assigns no subsystems; reactions are grouped by the KEGG pathway of their KEGG reaction, so a group may be only a fragment of its pathway. Arrows are two-way because the pipeline did not curate directions.

1. Biotinyl-5'-AMP:apo-[carboxylase] ligase (AMP-forming), EC 6.3.4.10, 6.3.4.11, 6.3.4.15, 6.3.4.9
   H(+) + AMP + Holo-[carboxylase] ⇌ biotinyl-5'-AMP + Apo-[carboxylase]  (intracellular)
   Genes: I653_10700

2. biotin:CoA ligase (AMP-forming), EC 6.2.1.11, 6.3.4.10, 6.3.4.11, 6.3.4.15, 6.3.4.9
   H(+) + ATP + biotin ⇌ diphosphate(3-) + biotinyl-5'-AMP  (intracellular)
   Genes: I653_10700

3. dethiobiotin:sulfur sulfurtransferase, EC 2.8.1.6
   2 H(+) + dethiobiotin(1-) + 2 S-adenosyl-L-methionine + 2 e(-) + a sulfur acceptor ⇌ biotin + 2 5'-deoxyadenosine + 2 L-methionine zwitterion  (intracellular)
   Genes: I653_14455

4. 7,8-Diaminononanoate:carbon-dioxide cyclo-ligase, EC 6.3.3.3
   3 H(+) + dethiobiotin(1-) + ADP + phosphate ⇌ 7,8-diaminononanoate cation + CO(2) + ATP  (intracellular)
   Genes: I653_14460

5. 6-Carboxyhexanoyl-CoA:L-alanine C-carboxyhexanoyltransferase (decarboxylating), EC 2.3.1.47
   H(+) + L-alanine zwitterion + pimeloyl-CoA(5-) ⇌ 8-amino-7-oxononanoic acid zwitterion + CoA + CO(2)  (intracellular)
   Genes: I653_14465

6. S-Adenosyl-L-methionine:8-amino-7-oxononanoate aminotransferase, EC 2.6.1.62
   8-amino-7-oxononanoic acid zwitterion + S-adenosyl-L-methionine ⇌ 7,8-diaminononanoate cation + S-adenosyl-4-methylthio-2-oxobutanoate  (intracellular)
   Genes: I653_14470

7. RXN-11484.c, EC 2.3.1.47
   8-amino-7-oxononanoic acid zwitterion + CO(2) + holo-[acyl-carrier protein] ⇌ Pimelyl-[acyl-carrier protein] + L-alanine zwitterion  (intracellular)
   Genes: I653_14465

8. glutaryl-[acp]-methyl-ester:malonyl-[acyl-carrier protein] C-acyltransferase (decarboxylating), EC 2.3.1.179, 2.3.1.41
   CO(2) + holo-[acyl-carrier protein] + 3-Ketopimeloyl-[acp] methyl ester ⇌ carboxyacetyl-[acyl-carrier protein] + Glutaryl-[acp] methyl ester  (intracellular)
   Genes: I653_05755 or I653_20080

9. glutaryl-[acp]-methyl-ester:NADP+ oxidoreductase, EC 1.3.1.10
   H(+) + NADPH + Enoylglutaryl-[acp] methyl ester ⇌ NADP(+) + Glutaryl-[acp] methyl ester  (intracellular)
   Genes: I653_05955

10. 3-hydroxyglutaryl-[acp]-methyl-ester:NADP+ oxidoreductase, EC 1.1.1.100
   H(+) + NADPH + 3-Ketoglutaryl-[acp] methyl ester ⇌ NADP(+) + 3-Hydroxyglutaryl-[acp] methyl ester  (intracellular)
   Genes: I653_08180 or I653_08660 or I653_09620 or I653_14070 or I653_15900 or I653_16270 or I653_18485

11. 3-hydroxyglutaryl-[acp]-methyl-ester hydro-lyase, EC 4.2.1.59
   H2O + Enoylglutaryl-[acp] methyl ester ⇌ 3-Hydroxyglutaryl-[acp] methyl ester  (intracellular)
   Genes: I653_02055 or I653_17765

12. 3-hydroxypimeloyl-[acp]-methyl-ester:NADP+ oxidoreductase, EC 1.1.1.100
   H(+) + NADPH + 3-Ketopimeloyl-[acp] methyl ester ⇌ NADP(+) + 3-Hydroxypimeloyl-[acp] methyl ester  (intracellular)
   Genes: I653_08180 or I653_08660 or I653_09620 or I653_14070 or I653_15900 or I653_16270 or I653_18485

13. 3-hydroxypimeloyl-[acp]-methyl-ester hydro-lyase, EC 4.2.1.59
   H2O + Enoylpimeloyl-[acp] methyl ester ⇌ 3-Hydroxypimeloyl-[acp] methyl ester  (intracellular)
   Genes: I653_02055 or I653_17765

14. pimelyl-[acyl-carrier protein]-methyl-ester:NADP+ oxidoreductase, EC 1.3.1.10
   H(+) + NADPH + Enoylpimeloyl-[acp] methyl ester ⇌ Pimelyl-[acyl-carrier protein] methyl ester + NADP(+)  (intracellular)
   Genes: I653_05955

15. malonyl-[acyl-carrier protein]-methyl-ester:malonyl-[acyl-carrier protein] C-acyltransferase, EC 2.3.1.179, 2.3.1.41
   CO(2) + holo-[acyl-carrier protein] + 3-Ketoglutaryl-[acp] methyl ester ⇌ carboxyacetyl-[acyl-carrier protein] + Malonyl-[acp] methyl ester  (intracellular)
   Genes: I653_05755 or I653_20080

Subsystem: Biotin metabolism